A KEGG organism pathway
Organism: Campylobacter fetus subsp. venerealis 97/608 (Prokaryotes > Bacteria > Campylobacterota > Campylobacter)
Genes are placed on KEGG's reference pathway by orthology. The organism may not use every step.

[Reactions]
- L-Tyrosine <=> 3-(4-Hydroxyphenyl)pyruvate. L-Tyrosine + 2-Oxoglutarate <=> 3-(4-Hydroxyphenyl)pyruvate + L-Glutamate (R00734, EC 2.6.1.1, 2.6.1.9). Catalysed by aspartate aminotransferase: aspB (CFV97608_0960); histidinol-phosphate aminotransferase: hisC (CFV97608_0270).
- Succinate semialdehyde => Succinate. Succinate semialdehyde + NAD+ + H2O <=> Succinate + NADH + H+ (R00713, EC 1.2.1.16). Catalysed by succinate-semialdehyde dehydrogenase / glutarate-semialdehyde dehydrogenase: gabD (CFV97608_0978).
- Succinate semialdehyde => Succinate. Succinate semialdehyde + NADP+ + H2O <=> Succinate + NADPH + H+ (R00714, EC 1.2.1.16, 1.2.1.79). Catalysed by succinate-semialdehyde dehydrogenase / glutarate-semialdehyde dehydrogenase: gabD.

Name of this pathway: Tyrosine metabolism - Campylobacter fetus subsp. venerealis 97/608
KEGG pathway cfx00350
Class: Metabolism > Amino acid metabolism
